One subsystem of Filifactor alocis ATCC 35896 (cgj-tang/MAMBO_MCMC_run), a genome-scale metabolic model of Filifactor alocis ATCC 35896: 21 reactions and 18 genes.
The model file names no subsystems; reactions are grouped by the subsystem or pathway that their identifiers have in BiGG, VMH, KEGG or MetaCyc, so a group may be only a fragment of its pathway.

reaction | equation | compartment | EC | gene rule | PMID
1-Pyrroline-4-hydroxy-2-carboxylate aminohydrolase (decyclizing) | 1-Pyrroline-4-hydroxy-2-carboxylate + H2O + H+ <=> 2,5-Dioxopentanoate + Ammonium | cytosol | 3.5.4.22 | g.26890.CDS.1203 | -
Aminobutyraldehyde dehydrogenase | 4-Aminobutanal + H2O + NAD+ => 4-Aminobutanoate + 2 H+ + NADH | cytosol | 1.2.1.19 | g.26890.CDS.1298 or g.26890.CDS.288 | -
acetylornithine transaminase | N(2)-acetyl-L-ornithine + 2-Oxoglutarate <=> 2-acetamido-5-oxopentanoate + L-glutamate(1-) | cytosol | 2.6.1.11 | 546269.3.peg.1690 | -
N-acetyl-g-glutamyl-phosphate reductase | 2-acetamido-5-oxopentanoate + NADP+ + phosphate <=> N-acetyl-L-gamma-glutamyl phosphate(3-) + H+ + NADPH | cytosol | 1.2.1.38 | 546269.3.peg.1687 | -
N-acetylglutamate synthase | Acetyl-CoA + L-glutamate(1-) => N-acetyl-L-glutamate(2-) + CoA + H+ | cytosol | 2.3.1.1 | 546269.3.peg.1688 | -
acetylglutamate kinase | N-acetyl-L-glutamate(2-) + ATP => N-acetyl-L-gamma-glutamyl phosphate(3-) + ADP | cytosol | 2.7.2.8 | 546269.3.peg.1689 | -
glutamate 5-kinase | ATP + L-glutamate(1-) => ADP + L-Glutamate 5-phosphate | cytosol | 2.7.2.11 | 546269.3.peg.31 | -
Glutamate-5-semialdehyde dehydrogenase, reversible | L-Glutamate 5-phosphate + H+ + NADPH <=> L-Glutamate 5-semialdehyde + NADP+ + phosphate | cytosol | 1.2.1.41 | 546269.3.peg.30 | -
L-glutamate 5-semialdehyde dehydratase (spontaneous) | L-Glutamate 5-semialdehyde => 1-Pyrroline-5-carboxylate + H2O + H+ | cytosol | 2.4.1.38 | Unknown | -
1-pyrroline-5-carboxylate dehydrogenase | 1-Pyrroline-5-carboxylate + 2 H2O + NAD+ => L-glutamate(1-) + H+ + NADH | cytosol | 1.5.1.12 | - | -
L-ProlineNADP+ 5-oxidoreductase | NADP+ + L-proline <=> 1-Pyrroline-5-carboxylate + 2 H+ + NADPH | cytosol | 1.5.1.2 | 546269.3.peg.822 | -
Arginine deiminase | L-argininium(1+) + H2O => L-citrulline + Ammonium | cytosol | 3.5.3.6 | g.26890.CDS.359 or g.26890.CDS.359 | -
ornithine carbamoyltransferase | Carbamoyl phosphate + Ornithine <=> L-citrulline + H+ + phosphate | cytosol | 2.1.3.3 | - | -
carbamoyl-phosphate synthase (glutamine-hydrolysing) | 2 ATP + L-glutamine + H2O + Bicarbonate => 2 ADP + Carbamoyl phosphate + L-glutamate(1-) + 2 H+ + phosphate | cytosol | 6.3.5.5 | g.26890.CDS.889 | -
L-erythro-4-Hydroxyglutamate:2-oxoglutarate aminotransferase | 2-Oxoglutarate + erythro-4-hydroxy-L-glutamate(1-) => 4-hydroxy-2-oxoglutarate(2-) + L-glutamate(1-) | cytosol | 2.6.1.1 | g.26890.CDS.843 or g.26890.CDS.498 or g.26890.CDS.1640 | -
Gamma-glutamyl-gamma aminobutyric acid dehydrogenase, NAD | gamma-glutamyl-gamma-butyraldehyde + H2O + NAD+ <=> gamma-glutamyl-gamma aminobutyric acid + 2 H+ + NADH | cytosol | 1.2.1.- | g.26890.CDS.288 | -
methylthioadenosine nucleosidase | 5-Methylthioadenosine + H2O => 5-Methylthio-D-ribose + Adenine | cytosol | 3.2.2.16 | g.26890.CDS.1294 and g.26890.CDS.1294 | -
Ornithine Decarboxylase | H+ + Ornithine => CO2 + Putrescine | cytosol | 4.1.1.17 | Unknown | -
ornithine transaminase | 2-Oxoglutarate + Ornithine => L-Glutamate 5-semialdehyde + L-glutamate(1-) | cytosol | 2.6.1.13 | - | -
L-ProlineNAD+ 5-oxidoreductase | NAD+ + L-proline => 1-Pyrroline-5-carboxylate + 2 H+ + NADH | cytosol | 1.5.1.2 | g.26890.CDS.644 | -
Succinylarginine dihydrolase | 2 H2O + 2 H+ + N2-Succinyl-L-arginine => CO2 + 2 Ammonium + N2-Succinyl-L-ornithine | cytosol | 2.6.1.69 | g.26890.CDS.359 | -

Genes: g.26890.CDS.1203, g.26890.CDS.1298, g.26890.CDS.288, 546269.3.peg.1689, 546269.3.peg.1688, 546269.3.peg.1690, 546269.3.peg.1687, g.26890.CDS.359, g.26890.CDS.889, g.26890.CDS.843, g.26890.CDS.498, g.26890.CDS.1640, Unknown, 546269.3.peg.30, 546269.3.peg.31, g.26890.CDS.1294, 546269.3.peg.822, g.26890.CDS.644

Subsystem: Arginine and proline metabolism